AGORA 1.03 Staphylococcus pasteuri SP1: Cell wall biosynthesis
Organism: Staphylococcus pasteuri SP1
83 reactions and 35 genes.

- CMP + 2 H+ + Plasmenylethanolamine <-> 1-Alkenyl-2-acylglycerol + CDP-ethanolamine(1-) in the cytosol. R07384, encoded by g.208650.CDS.2105.
- N-Acetyl-beta-D-mannosaminyl-1,4-N-acetyl-D- glucosaminyldiphosphoundecaprenol + 45 CDPglycerol <-> 45 CMP + 45 H+ + Prenol-45n teichoic acid in the cytosol. CDP-glycerol polyglycerophosphate glycerophosphotransferase, encoded by g.208650.CDS.1595 and g.208650.CDS.1004.
- 45 D-alanine + 45 ATP + Prenol-45n teichoic acid -> 45 AMP + 45 H2O + 45 Diphosphate + Prenol-45n teichoic acid-alanine substituted in the cytosol. D-alanine-polyphosphoribitol ligase, encoded by g.208650.CDS.2365 and g.208650.CDS.2250 and g.208650.CDS.2381 and g.208650.CDS.2359.
- Peptidoglycan polymer (n-1 subunits) + Prenol-45n teichoic acid-alanine substituted <-> glycerol teichoic acid (n=45), linked, D-ala substituted + Undecaprenyl phosphate in the cytosol. Teichoic acid D-alanine substituted export, encoded by (g.208650.CDS.1273 or g.208650.CDS.1839 or g.208650.CDS.346) and (g.208650.CDS.1148 or g.208650.CDS.308).
- UDP-N-acetyl-alpha-D-glucosamine(2-) + Undecaprenyl phosphate -> UMP + Undecaprenyl diphospho N-acetyl-glucosamine in the cytosol. UDP-N-acetylglucosamine:undecaprenylphosphate N-acetylglucosamine -1-phosphate transferase, encoded by g.208650.CDS.1370.
- H2O + 30 UDP-N-acetyl-D-galactosamine(2-) + 30 UDPglucose <-> minor teichoic acid (acetylgalactosamine glucose phosphate, n=30) + 30 UDP + 30 UMP in the cytosol. Minor teichoic acid synthesis (n=30), encoded by unknown gene.
- 45 UDP-N-acetyl-D-galactosamine(2-) + 45 UDP-D-glucuronate <-> 45 H+ + teichuronic acid (GlcA + GalNac, 45 repeating unit) + 45 UDP + 45 UMP in the cytosol. teichuronic acid n=45 unlinked GalNAc-GlcA repeated, encoded by unknown genes and g.208650.CDS.985 and unknown gene.
- UDP-N-acetylmuramoyl-L-alanyl-gamma-D-glutamyl-L-lysyl-D-alanyl-D-alanine + Undecaprenyl phosphate -> Undecaprenyl-diphospho-N-acetylmuramoyl-L-alanyl-gamma-D-glutamyl-L-lysyl-D-alanyl-D-alanine + UMP in the cytosol. phospho-N-acetylmuramoyl-pentapeptide-transferase (gamma-glutamate) (EC 2.7.8.13), encoded by g.208650.CDS.2105.
- Undecaprenyl-diphospho-N-acetylmuramoyl-L-alanyl-gamma-D-glutamyl-L-lysyl-D-alanyl-D-alanine + UDP-N-acetyl-alpha-D-glucosamine(2-) -> H+ + Undecaprenyl-diphospho-N-acetylmuramoyl-(N-acetylglucosamine)-L-alanyl-gamma-D-glutamyl-L-lysyl-D-alanyl-D-alanine + UDP in the cytosol. UDP-N-acetylglucosamine-N-acetylmuramyl-(pentapeptide)pyrophosphoryl-undecaprenol N-acetylglucosamine transferase (EC 2.4.1.227), encoded by g.208650.CDS.230.
- ATP + Ammonium + Undecaprenyl-diphospho-N-acetylmuramoyl-(N-acetylglucosamine)-L-alanyl-gamma-D-glutamyl-L-lysyl-D-alanyl-D-alanine -> ADP + H+ + phosphate + Undecaprenyl-diphospho-N-acetylmuramoyl-(N-acetylglucosamine)-L-alanyl-D-isoglutaminyl-L-lysyl-D-alanyl-D-alanine in the cytosol. glutamine synthetase (uaaGgla) (EC 6.3.1.2, 6.3.5.-), encoded by g.208650.CDS.2443.
- Undecaprenyl phosphate + UDP-N-acetylmuramoyl-L-alanyl-D-glutamyl-meso-2,6-diaminopimeloyl-D-alanyl-D-alanine -> Undecaprenyl-diphospho-N-acetylmuramoyl-L-alanyl-D-glutamyl-meso-2,6-diaminopimeloyl-D-alanyl-D-alanine + UMP in the cytosol. phospho-N-acetylmuramoyl-pentapeptide-transferase (meso-2,6-diaminopimelate) (EC 2.7.8.13), encoded by g.208650.CDS.2105.
- UDP-N-acetyl-alpha-D-glucosamine(2-) + Undecaprenyl-diphospho-N-acetylmuramoyl-L-alanyl-D-glutamyl-meso-2,6-diaminopimeloyl-D-alanyl-D-alanine -> H+ + Undecaprenyl-diphospho-N-acetylmuramoyl-(N-acetylglucosamine)-L-ala-D-glu-meso-2,6-diaminopimeloyl-D-ala-D-ala + UDP in the cytosol. UDP-N-acetylglucosamine-N-acetylmuramyl-(pentapeptide)pyrophosphoryl-undecaprenol N-acetylglucosamine transferase (EC 2.4.1.227), encoded by g.208650.CDS.230.
- ATP + Ammonium + Undecaprenyl-diphospho-N-acetylmuramoyl-(N-acetylglucosamine)-L-ala-D-glu-meso-2,6-diaminopimeloyl-D-ala-D-ala -> ADP + H+ + phosphate + Undecaprenyl-diphospho-N-acetylmuramoyl-(N-acetylglucosamine)-L-alanyl-D-glutaminyl-meso-2,6-diaminopimeloyl-D-alanyl-D-alanine in the cytosol. glutamine synthetase (uaagmda) (EC 6.3.1.2), encoded by g.208650.CDS.2443.
- Peptidoglycan polymer (n-1 subunits) + H+ + Undecaprenyl-diphospho-N-acetylmuramoyl-(N-acetylglucosamine)-L-ala-D-glu-meso-2,6-diaminopimeloyl-D-ala-D-ala -> Peptidoglycan polymer (n subunits) + CO2 + Undecaprenyl diphosphate in the cytosol. Peptidoglycan subunit synthesis, encoded by g.208650.CDS.887 or g.208650.CDS.440.
- H2O + Undecaprenyl diphosphate -> H+ + phosphate + Undecaprenyl phosphate in the cytosol. undecaprenyl-diphosphatase, encoded by g.208650.CDS.1015.
- Peptidoglycan polymer (n-1 subunits) + Prenol-45n teichoic acid-glucose substituted <-> glycerol teichoic acid (n=45), linked, glucose substituted + Undecaprenyl phosphate in the cytosol. Teichoic acid glucose substituted export, encoded by (g.208650.CDS.346 or g.208650.CDS.1839 or g.208650.CDS.1273) and (g.208650.CDS.1148 or g.208650.CDS.308).
- Peptidoglycan polymer (n-1 subunits) + Prenol-45n teichoic acid <-> glycerol teichoic acid (n=45), linked, unsubstituted + Undecaprenyl phosphate in the cytosol. Teichoic acid unsubstituted export, encoded by (g.208650.CDS.1273 or g.208650.CDS.346 or g.208650.CDS.1839) and (g.208650.CDS.308 or g.208650.CDS.1148).
- Prenol-45n teichoic acid + 45 UDPglucose <-> 45 H+ + Prenol-45n teichoic acid-glucose substituted + 45 UDP in the cytosol. Polyglycerol-phosphate alpha-glucosyltransferase, encoded by g.208650.CDS.1628 or g.208650.CDS.1608 or g.208650.CDS.1253.
- Ethanolamine -> acetaldehyde + Ammonium in the cytosol. Ethanolamine ammonia-lyase (EC 4.3.1.7), encoded by g.208650.CDS.578.
- Ethanolamine + phosphate -> (2-Aminoethyl)phosphonate + Hydrogen peroxide in the cytosol. Ethanolamine phosphorylase, encoded by g.208650.CDS.496.
- Acetyl-CoA + D-Glucosamine 1-phosphate -> N-Acetyl-D-glucosamine 1-phosphate + CoA + H+ in the cytosol. glucosamine-1-phosphate N-acetyltransferase (EC 2.3.1.157, 2.3.1.4), encoded by g.208650.CDS.1480 and g.208650.CDS.1480.
- ATP + Ammonium + Undecaprenyl-diphospho-N-acetylmuramoyl-(N-acetylglucosamine)-L-alanyl-D-glutamyl-L-lysyl-D-alanyl-D-alanine -> ADP + H+ + phosphate + Undecaprenyl-diphospho-N-acetylmuramoyl-(N-acetylglucosamine)-L-alanyl-D-glutaminyl-L-lysyl-D-alanyl-D-alanine in the cytosol. glutamine synthetase (uaaAgld) (EC 6.3.1.2), encoded by g.208650.CDS.2443.
- Glycerol 3-phosphate + fa6coa,Iso-C16:0 CoA Isohexadecanoyl-CoA <-> 1-hexadecanoyl-sn-glycerol 3-phosphate + CoA in the cytosol. Hexadecanoyl(palmitoyl)-glycerol-3-phosphate O-acyltransferase, encoded by g.208650.CDS.1991 and g.208650.CDS.1948.
- 1,2-Diisoheptadecanoyl-sn-glycerol + UDPglucose <-> H+ + Monoglucosyl-1,2 diisoheptadecanoylglycerol + UDP in the cytosol. isoheptadecanoyl-UDP-glucosyltransferase (monoglucosyl), encoded by g.208650.CDS.2400.
- Monoglucosyl-1,2 diisoheptadecanoylglycerol + UDPglucose <-> Diglucosyl-1,2 diisoheptadecanoylglycerol + H+ + UDP in the cytosol. isoheptadecanoyl-UDP-glucosyltransferase (diglucosyl), encoded by g.208650.CDS.2400.
- 24 CDPglycerol + Diglucosyl-1,2 diisoheptadecanoylglycerol <-> 24 CMP + 24 H+ + Isoheptadecanoyllipoteichoic acid (n=24), linked, unsubstituted in the cytosol. isoheptadecanoyl-lipoteichoic acid synthesis (n=24), linked, unsubstituted, encoded by g.208650.CDS.1004.
- Isoheptadecanoyllipoteichoic acid (n=24), linked, unsubstituted + 24 UDPglucose <-> 24 H+ + Isoheptadecanoyllipoteichoic acid (n=24), linked, glucose substituted + 24 UDP in the cytosol. Isoheptadecanoyl-lipoteichoic acid synthesis n=24 linked glucose substituted, encoded by g.208650.CDS.1253 or g.208650.CDS.1628 or g.208650.CDS.1608.
- 24 D-alanine + 24 ATP + Isoheptadecanoyllipoteichoic acid (n=24), linked, unsubstituted -> 24 AMP + 24 H2O + Isoheptadecanoyllipoteichoic acid (n=24), linked, D-alanine substituted + 24 Diphosphate in the cytosol. Isoheptadecanoyl-lipoteichoic acid synthesis n=24 unlinked D-alanine substituted, encoded by g.208650.CDS.2250.
- Isoheptadecanoyllipoteichoic acid (n=24), linked, unsubstituted + 24 UDP-N-acetyl-alpha-D-glucosamine(2-) <-> 24 H+ + Isoheptadecanoyllipoteichoic acid (n=24), linked, N-acetyl-D-glucosamine + 24 UDP in the cytosol. isoheptadecanoyl-lipoteichoic acid synthesis (n=24), linked, N-acetylglucosamine substituted, encoded by g.208650.CDS.1370.
- 1,2-Diisopentadecanoyl-sn-glycerol + UDPglucose <-> H+ + Monoglucosyl-1,2 diisopentadecanoylglycerol + UDP in the cytosol. isopentadecanoyl-UDP-glucosyltransferase (monoglucosyl), encoded by g.208650.CDS.2400.
- Monoglucosyl-1,2 diisopentadecanoylglycerol + UDPglucose <-> Diglucosyl-1,2 diisopentadecanoylglycerol + H+ + UDP in the cytosol. isopentadecanoyl-UDP-glucosyltransferase (diglucosyl), encoded by g.208650.CDS.2400.
- 24 CDPglycerol + Diglucosyl-1,2 diisopentadecanoylglycerol <-> 24 CMP + 24 H+ + Isopentadecanoyllipoteichoic acid (n=24), linked, unsubstituted in the cytosol. isopentadecanoyl-lipoteichoic acid synthesis (n=24), linked, unsubstituted, encoded by g.208650.CDS.1004.
- Isopentadecanoyllipoteichoic acid (n=24), linked, unsubstituted + 24 UDPglucose <-> 24 H+ + Isopentadecanoyllipoteichoic acid (n=24), linked, glucose substituted + 24 UDP in the cytosol. Isopentadecanoyl-lipoteichoic acid synthesis n=24 linked glucose substituted, encoded by g.208650.CDS.1253 or g.208650.CDS.1608 or g.208650.CDS.1628.
- 24 D-alanine + 24 ATP + Isopentadecanoyllipoteichoic acid (n=24), linked, unsubstituted -> 24 AMP + 24 H2O + Isopentadecanoyllipoteichoic acid (n=24), linked, D-alanine substituted + 24 Diphosphate in the cytosol. Isopentadecanoyl-lipoteichoic acid synthesis n=24 unlinked D-alanine substituted, encoded by g.208650.CDS.2250.
- Isopentadecanoyllipoteichoic acid (n=24), linked, unsubstituted + 24 UDP-N-acetyl-alpha-D-glucosamine(2-) <-> 24 H+ + Isopentadecanoyllipoteichoic acid (n=24), linked, N-acetyl-D-glucosamine + 24 UDP in the cytosol. isopentadecanoyl-lipoteichoic acid synthesis (n=24), linked, N-acetylglucosamine substituted, encoded by g.208650.CDS.1370.
- 1,2-Diisotetradecanoyl-sn-glycerol + UDPglucose <-> H+ + Monoglucosyl-1,2 diisotetradecanoylglycerol + UDP in the cytosol. isotetradecanoyl-UDP-glucosyltransferase (monoglucosyl), encoded by g.208650.CDS.2400.
- Monoglucosyl-1,2 diisotetradecanoylglycerol + UDPglucose <-> Diglucosyl-1,2 diisotetradecanoylglycerol + H+ + UDP in the cytosol. isotetradecanoyl-UDP-glucosyltransferase (diglucosyl), encoded by g.208650.CDS.2400.
- 24 CDPglycerol + Diglucosyl-1,2 diisotetradecanoylglycerol <-> 24 CMP + 24 H+ + Isotetradecanoyllipoteichoic acid (n=24), linked, unsubstituted in the cytosol. isotetradecanoyl-lipoteichoic acid synthesis (n=24), linked, unsubstituted, encoded by g.208650.CDS.1004.
- Isotetradecanoyllipoteichoic acid (n=24), linked, unsubstituted + 24 UDPglucose <-> 24 H+ + Isotetradecanoyllipoteichoic acid (n=24), linked, glucose substituted + 24 UDP in the cytosol. Isotetradecanoyl-lipoteichoic acid synthesis n=24 linked glucose substituted, encoded by g.208650.CDS.1608 or g.208650.CDS.1628 or g.208650.CDS.1253.
- 24 D-alanine + 24 ATP + Isotetradecanoyllipoteichoic acid (n=24), linked, unsubstituted -> 24 AMP + 24 H2O + Isotetradecanoyllipoteichoic acid (n=24), linked, D-alanine substituted + 24 Diphosphate in the cytosol. Isotetradecanoyl-lipoteichoic acid synthesis n=24 unlinked D-alanine substituted, encoded by g.208650.CDS.2250.
- Isotetradecanoyllipoteichoic acid (n=24), linked, unsubstituted + 24 UDP-N-acetyl-alpha-D-glucosamine(2-) <-> 24 H+ + Isotetradecanoyllipoteichoic acid (n=24), linked, N-acetyl-D-glucosamine + 24 UDP in the cytosol. isotetradecanoyl-lipoteichoic acid synthesis (n=24), linked, N-acetylglucosamine substituted, encoded by g.208650.CDS.1370.
- 1,2-Diisohexadecanoyl-sn-glycerol + UDPglucose <-> H+ + Monoglucosyl-1,2 diisohexadecanoylglycerol + UDP in the cytosol. isohexadecanoyl-UDP-glucosyltransferase (monoglucosyl), encoded by g.208650.CDS.2400.
- Monoglucosyl-1,2 diisohexadecanoylglycerol + UDPglucose <-> Diglucosyl-1,2 diisohexadecanoylglycerol + H+ + UDP in the cytosol. isohexadecanoyl-UDP-glucosyltransferase (diglucosyl), encoded by g.208650.CDS.2400.
- 24 CDPglycerol + Diglucosyl-1,2 diisohexadecanoylglycerol <-> 24 CMP + 24 H+ + Isohexadecanoyllipoteichoic acid (n=24), linked, unsubstituted in the cytosol. isohexadecanoyl-lipoteichoic acid synthesis (n=24), linked, unsubstituted, encoded by g.208650.CDS.1004.
- Isohexadecanoyllipoteichoic acid (n=24), linked, unsubstituted + 24 UDPglucose <-> 24 H+ + Isohexadecanoyllipoteichoic acid (n=24), linked, glucose substituted + 24 UDP in the cytosol. Isohexadecanoyl-lipoteichoic acid synthesis n=24 linked glucose substituted, encoded by g.208650.CDS.1608 or g.208650.CDS.1628 or g.208650.CDS.1253.
- 24 D-alanine + 24 ATP + Isohexadecanoyllipoteichoic acid (n=24), linked, unsubstituted -> 24 AMP + 24 H2O + Isohexadecanoyllipoteichoic acid (n=24), linked, D-alanine substituted + 24 Diphosphate in the cytosol. Isohexadecanoyl-lipoteichoic acid synthesis n=24 unlinked D-alanine substituted, encoded by g.208650.CDS.2250.
- Isohexadecanoyllipoteichoic acid (n=24), linked, unsubstituted + 24 UDP-N-acetyl-alpha-D-glucosamine(2-) <-> 24 H+ + Isohexadecanoyllipoteichoic acid (n=24), linked, N-acetyl-D-glucosamine + 24 UDP in the cytosol. isohexadecanoyl-lipoteichoic acid synthesis (n=24), linked, N-acetylglucosamine substituted, encoded by g.208650.CDS.1370.
- 1,2-Diacyl-sn-glycerol (ditetradecanoyl, n-C14:0) + UDPglucose <-> H+ + Monoglucosyl-1,2 dimyristoylglycerol + UDP in the cytosol. Myristoyl-UDP-glucosyltransferase monoglucosyl, encoded by g.208650.CDS.2400.
- Monoglucosyl-1,2 dimyristoylglycerol + UDPglucose <-> Diglucosyl-1,2 dimyristoylglycerol + H+ + UDP in the cytosol. Myristoyl-UDP-glucosyltransferase diglucosyl, encoded by g.208650.CDS.2400.
- 24 CDPglycerol + Diglucosyl-1,2 dimyristoylglycerol <-> 24 CMP + 24 H+ + Myristoyllipoteichoic acid (n=24), linked, unsubstituted in the cytosol. myristoyl-lipoteichoic acid synthesis (n=24), linked, unsubstituted, encoded by g.208650.CDS.1004.
- Myristoyllipoteichoic acid (n=24), linked, unsubstituted + 24 UDPglucose <-> 24 H+ + Myristoyllipoteichoic acid (n=24), linked, glucose substituted + 24 UDP in the cytosol. Myristoyl-lipoteichoic acid synthesis n=24 linked glucose substituted, encoded by g.208650.CDS.1253 or g.208650.CDS.1608 or g.208650.CDS.1628.
- 24 D-alanine + 24 ATP + Myristoyllipoteichoic acid (n=24), linked, unsubstituted -> 24 AMP + 24 H2O + Myristoyllipoteichoic acid (n=24), linked, D-alanine substituted + 24 Diphosphate in the cytosol. Myristoyl-lipoteichoic acid synthesis n=24 unlinked D-alanine substituted, encoded by g.208650.CDS.2250.
- Myristoyllipoteichoic acid (n=24), linked, unsubstituted + 24 UDP-N-acetyl-alpha-D-glucosamine(2-) <-> 24 H+ + Myristoyllipoteichoic acid (n=24), linked, N-acetyl-D-glucosamine + 24 UDP in the cytosol. myristoyl-lipoteichoic acid synthesis (n=24), linked, N-acetylglucosamine substituted, encoded by g.208650.CDS.1370.
- D-Glucosamine 1-phosphate <-> D-Glucosamine 6-phosphate in the cytosol. phosphoglucosamine mutase (EC 5.4.2.10), encoded by g.208650.CDS.1358 or g.208650.CDS.504.
- 1,2-Diacyl-sn-glycerol (dihexadecanoyl, n-C16:0) + UDPglucose <-> H+ + Monoglucosyl-1,2 dipalmitoylglycerol + UDP in the cytosol. Palmitoyl-UDP-glucosyltransferase monoglucosyl, encoded by g.208650.CDS.2400.
- Monoglucosyl-1,2 dipalmitoylglycerol + UDPglucose <-> Diglucosyl-1,2 dipalmitoylglycerol + H+ + UDP in the cytosol. Palmitoyl-UDP-glucosyltransferase diglucosyl, encoded by g.208650.CDS.2400.
- 24 CDPglycerol + Diglucosyl-1,2 dipalmitoylglycerol <-> 24 CMP + 24 H+ + Palmitoyllipoteichoic acid (n=24), linked, unsubstituted in the cytosol. palmitoyl-lipoteichoic acid synthesis (n=24), linked, unsubstituted, encoded by g.208650.CDS.1004.
- Palmitoyllipoteichoic acid (n=24), linked, unsubstituted + 24 UDPglucose <-> 24 H+ + Palmitoyllipoteichoic acid (n=24), linked, glucose substituted + 24 UDP in the cytosol. Palmitoyl-lipoteichoic acid synthesis n=24 linked glucose substituted, encoded by g.208650.CDS.1253 or g.208650.CDS.1628 or g.208650.CDS.1608.
- 24 D-alanine + 24 ATP + Palmitoyllipoteichoic acid (n=24), linked, unsubstituted -> 24 AMP + 24 H2O + Palmitoyllipoteichoic acid (n=24), linked, D-alanine substituted + 24 Diphosphate in the cytosol. Palmitoyl-lipoteichoic acid synthesis n=24 unlinked D-alanine substituted, encoded by g.208650.CDS.2250.
- Palmitoyllipoteichoic acid (n=24), linked, unsubstituted + 24 UDP-N-acetyl-alpha-D-glucosamine(2-) <-> 24 H+ + Palmitoyllipoteichoic acid (n=24), linked, N-acetyl-D-glucosamine + 24 UDP in the cytosol. palmitoyl-lipoteichoic acid synthesis (n=24), linked, N-acetylglucosamine substituted, encoded by g.208650.CDS.1370.
- Glycerol 3-phosphate + Stearoyl-CoA (n-C18:0CoA) -> 1-octadecanoyl-sn-glycerol 3-phosphate + CoA in the cytosol. Stearoyl-glycerol-3-phosphate O-acyltransferase, encoded by g.208650.CDS.1991 and g.208650.CDS.1948.
- 1,2-Diacyl-sn-glycerol (dioctadecanoyl, n-C18:0) + UDPglucose -> H+ + Monoglucosyl-1,2 distearoylglycerol + UDP in the cytosol. Stearoyl-UDP-glucosyltransferase monoglucosyl, encoded by g.208650.CDS.2400.
- Monoglucosyl-1,2 distearoylglycerol + UDPglucose -> Diglucosyl-1,2 distearoylglycerol + H+ + UDP in the cytosol. Stearoyl-UDP-glucosyltransferase diglucosyl, encoded by g.208650.CDS.2400.
- 24 CDPglycerol + Diglucosyl-1,2 distearoylglycerol <-> 24 CMP + 24 H+ + Stearoyllipoteichoic acid (n=24), linked, unsubstituted in the cytosol. stearoyl-lipoteichoic acid synthesis (n=24), linked, unsubstituted, encoded by g.208650.CDS.1004.
- Stearoyllipoteichoic acid (n=24), linked, unsubstituted + 24 UDPglucose <-> 24 H+ + Stearoyllipoteichoic acid (n=24), linked, glucose substituted + 24 UDP in the cytosol. Stearoyl-lipoteichoic acsd synthesis n=24 linked glucose substituted, encoded by g.208650.CDS.1628 or g.208650.CDS.1608 or g.208650.CDS.1253.
- 24 D-alanine + 24 ATP + Stearoyllipoteichoic acid (n=24), linked, unsubstituted -> 24 AMP + 24 H2O + 24 Diphosphate + Stearoyllipoteichoic acid (n=24), linked, D-alanine substituted in the cytosol. Stearoyl-lipoteichoic acid synthesis n=24 unlinked D-alanine substituted, encoded by g.208650.CDS.2250.
- Stearoyllipoteichoic acid (n=24), linked, unsubstituted + 24 UDP-N-acetyl-alpha-D-glucosamine(2-) <-> 24 H+ + Stearoyllipoteichoic acid (n=24), linked, N-acetyl-D-glucosamine + 24 UDP in the cytosol. stearoyl-lipoteichoic acid synthesis (n=24), linked, N-acetylglucosamine substituted, encoded by g.208650.CDS.1370.
- Glycerol 3-phosphate + Tetradecanoyl-CoA (n-C14:0CoA) <-> 1-tetradecanoyl-sn-glycerol 3-phosphate + CoA in the cytosol. Tetradecanoyl-CoA(myristoyl)-glycerol-3-phosphate O-acyltransferase, encoded by g.208650.CDS.1991 and g.208650.CDS.1948.
- 24 CDPglycerol + Diglucosyl-1,2 dianteisopentadecanoylglycerol <-> Anteisopentadecanoyllipoteichoic acid (n=24), linked, unsubstituted + 24 CMP + 24 H+ in the cytosol. anteisopentadecanoyl-lipoteichoic acid synthesis (n=24), linked, unsubstituted, encoded by g.208650.CDS.1004.
- Anteisopentadecanoyllipoteichoic acid (n=24), linked, unsubstituted + 24 UDPglucose <-> Anteisopentadecanoyllipoteichoic acid (n=24), linked, glucose substituted + 24 H+ + 24 UDP in the cytosol. Anteisopentadecanoyl-lipoteichoic acid synthesis n=24 linked glucose substituted, encoded by g.208650.CDS.1253 or g.208650.CDS.1608 or g.208650.CDS.1628.
- Anteisopentadecanoyllipoteichoic acid (n=24), linked, unsubstituted + 24 D-alanine + 24 ATP -> Anteisopentadecanoyllipoteichoic acid (n=24), linked, D-alanine substituted + 24 AMP + 24 H2O + 24 Diphosphate in the cytosol. Anteisopentadecanoyl-lipoteichoic acid synthesis n=24 unlinked D-alanine substituted, encoded by g.208650.CDS.2250.
- Anteisopentadecanoyllipoteichoic acid (n=24), linked, unsubstituted + 24 UDP-N-acetyl-alpha-D-glucosamine(2-) <-> Anteisopentadecanoyllipoteichoic acid (n=24), linked, N-acetyl-D-glucosamine + 24 H+ + 24 UDP in the cytosol. anteisopentadecanoyl-lipoteichoic acid synthesis (n=24), linked, N-acetylglucosamine substituted, encoded by g.208650.CDS.1370.
- 24 CDPglycerol + Diglucosyl-1,2 dianteisoheptadecanoylglycerol <-> Anteisoheptadecanoyllipoteichoic acid (n=24), linked, unsubstituted + 24 CMP + 24 H+ in the cytosol. anteisoheptadecanoyl-lipoteichoic acid synthesis (n=24), linked, unsubstituted, encoded by g.208650.CDS.1004.
- Anteisoheptadecanoyllipoteichoic acid (n=24), linked, unsubstituted + 24 UDPglucose <-> Anteisoheptadecanoyllipoteichoic acid (n=24), linked, glucose substituted + 24 H+ + 24 UDP in the cytosol. Anteisoheptadecanoyl-lipoteichoic acid synthesis n=24 linked glucose substituted, encoded by g.208650.CDS.1608 or g.208650.CDS.1628 or g.208650.CDS.1253.
- Anteisoheptadecanoyllipoteichoic acid (n=24), linked, unsubstituted + 24 D-alanine + 24 ATP -> Anteisoheptadecanoyllipoteichoic acid (n=24), linked, D-alanine substituted + 24 AMP + 24 H2O + 24 Diphosphate in the cytosol. Anteisoheptadecanoyl-lipoteichoic acid synthesis n=24 unlinked D-alanine substituted, encoded by g.208650.CDS.2250.
- Anteisoheptadecanoyllipoteichoic acid (n=24), linked, unsubstituted + 24 UDP-N-acetyl-alpha-D-glucosamine(2-) <-> Anteisoheptadecanoyllipoteichoic acid (n=24), linked, N-acetyl-D-glucosamine + 24 H+ + 24 UDP in the cytosol. anteisoheptadecanoyl-lipoteichoic acid synthesis (n=24), linked, N-acetylglucosamine substituted, encoded by g.208650.CDS.1370.
- H+ + NADPH + UDP-N-acetyl-3-O-(1-carboxyvinyl)-D-glucosamine -> NADP+ + UDP-N-acetylmuramate in the cytosol. UDP-N-acetylenolpyruvoylglucosamine reductase (EC 1.3.1.98), encoded by g.208650.CDS.1460.
- L-alanine + ATP + UDP-N-acetylmuramate -> ADP + H+ + phosphate + UDP-N-acetylmuramoyl-L-alanine in the cytosol. UDP-N-acetylmuramoyl-L-alanine synthetase (EC 6.3.2.8), encoded by g.208650.CDS.798.
- ATP + D-Glutamate + UDP-N-acetylmuramoyl-L-alanine -> ADP + H+ + phosphate + UDP-N-acetylmuramoyl-L-alanyl-D-glutamate in the cytosol. UDP-N-acetylmuramoyl-L-alanyl-D-glutamate synthetase (EC 6.3.2.9), encoded by g.208650.CDS.1971.
- meso-2,6-Diaminoheptanedioate + ATP + UDP-N-acetylmuramoyl-L-alanyl-D-glutamate -> ADP + H+ + phosphate + UDP-N-acetylmuramoyl-L-alanyl-D-gamma-glutamyl-meso-2,6-diaminopimelate in the cytosol. UDP-N-acetylmuramoyl-L-alanyl-D-glutamyl-meso-2,6-diaminopimelate synthetase (EC 6.3.2.13), encoded by unknown gene.
- D-Alanyl-D-alanine + ATP + UDP-N-acetylmuramoyl-L-alanyl-D-gamma-glutamyl-meso-2,6-diaminopimelate -> ADP + H+ + phosphate + UDP-N-acetylmuramoyl-L-alanyl-D-glutamyl-meso-2,6-diaminopimeloyl-D-alanyl-D-alanine in the cytosol. UDP-N-acetylmuramoyl-L-alanyl-D-glutamyl-meso-2,6-diaminopimeloyl-D-alanyl-D-alanine synthetase (EC 6.3.2.10), encoded by g.208650.CDS.586.
- Farnesyl diphosphate + 8 Isopentenyl diphosphate -> 8 Diphosphate + Undecaprenyl diphosphate in the cytosol. Undecaprenyl diphosphate synthase (EC 2.5.1, 2.5.1.31, 2.5.1.), encoded by unknown gene.
- 2-Octaprenyl-6-methoxy-1,4-benzoquinone + S-Adenosyl-L-methionine -> 2-Octaprenyl-3-methyl-6-methoxy-1,4-benzoquinone + S-Adenosyl-L-homocysteine + H+ in the cytosol. URFGTT (EC 2.1.1.163, 2.1.1.201), encoded by g.208650.CDS.1314.